Path2Models BMID000000141071: Reactions with no subsystem (part 2 of 4)
Organism: Corynebacterium efficiens (strain DSM 44549 / YS-314 / AJ 12310 / JCM 11189 / NBRC 100395)
530 reactions and 418 genes.

- H(+) + S-adenosyl-L-homocysteine + acetate + precorrin-6A <-> precorrin-5(8-) + S-adenosyl-L-methionine + H2O in the intracellular. MNXR32316_i (EC 2.1.1.152), no gene assigned.
- S-adenosyl-L-methionine + an inactive ribonucleoside triphosphate reductase <-> an active ribonucleoside triphosphate reductase + 5'-deoxyadenosine + L-methionine zwitterion in the intracellular. MNXR20781_i (EC 1.97.1.-), encoded by MetaCyc_GJW8_2404_MONOMER.
- H(+) + S-adenosyl-L-homocysteine + 5'-deoxyadenosine + L-methionine zwitterion + an unsulfurated sulfur acceptor + 2-methylthio-N-6-isopentyl adenosine-37 tRNA <-> 2 S-adenosyl-L-methionine + N-6-isopentyl adenosine-37 tRNA + S-sulfanyl-[acceptor] in the intracellular. MNXR49860_i (EC 2.8.1.-), encoded by MetaCyc_GJW8_1879_MONOMER.
- an L-cysteine desulfurase + S-sulfanyl-[acceptor] <-> an [L-cysteine desulfurase]-S-sulfanyl-L-cysteine + a sulfur acceptor in the intracellular. MNXR49618_i, encoded by MetaCyc_GJW8_1350_MONOMER.
- L-cysteine zwitterion + an L-cysteine desulfurase <-> L-alanine zwitterion + an [L-cysteine desulfurase]-S-sulfanyl-L-cysteine in the intracellular. MNXR24160_i (EC 2.8.1.7), encoded by MetaCyc_GJW8_1133_MONOMER or MetaCyc_GJW8_1350_MONOMER.
- 2 H2O + N-acetyl-demethylphophinothricin tripeptide <-> 2 L-alanine zwitterion + N-acetyl demethylphosphinothricin in the intracellular. MNXR21059_i, encoded by MetaCyc_GJW8_2612_MONOMER.
- H(+) + L-cysteine zwitterion + a sulfur acceptor <-> L-alanine zwitterion + S-sulfanyl-[acceptor] in the intracellular. MNXR62633_i (EC 2.8.1.7), encoded by MetaCyc_GJW8_1350_MONOMER.
- H(+) + biotin + 2 5'-deoxyadenosine + 2 L-methionine zwitterion + an unsulfurated sulfur acceptor <-> dethiobiotin(1-) + 2 S-adenosyl-L-methionine + S-sulfanyl-[acceptor] in the intracellular. MNXR49040_i (EC 2.8.1.6), encoded by MetaCyc_GJW8_1887_MONOMER or MetaCyc_GJW8_92_MONOMER.
- H(+) + S-adenosyl-L-homocysteine + precorrin-1(8-) <-> S-adenosyl-L-methionine + uroporphyrinogen III(8-) in the intracellular. S-adenosyl-L-methionine:uroporphyrinogen-III C-methyltransferase (EC 2.1.1.107), encoded by MetaCyc_GJW8_1928_MONOMER.
- S-adenosyl-L-homocysteine + precorrin-2(7-) <-> S-adenosyl-L-methionine + precorrin-1(8-) in the intracellular. MNXR6043_i (EC 2.1.1.107), encoded by MetaCyc_GJW8_1928_MONOMER.
- 2 H(+) + an epoxyqueuosine34 in tRNA + adenine + L-methionine zwitterion <-> a 7-aminomethyl-7-deazaguanosine34 in tRNA + S-adenosyl-L-methionine in the intracellular. MNXR24120_i (EC 2.4.99.17), no gene assigned.
- 7-ammoniomethyl-7-deazaguanine + a guanine34 in tRNA <-> a 7-aminomethyl-7-deazaguanosine34 in tRNA + guanine in the intracellular. MNXR63854_i (EC 2.4.2.29), encoded by MetaCyc_GJW8_209_MONOMER.
- H(+) + queuine + a guanine34 in tRNA <-> guanine + queuosine at position 34 of a tRNA in the intracellular. MNXR62085_i (EC 2.4.2.29), encoded by MetaCyc_GJW8_209_MONOMER.
- an epoxyqueuosine34 in tRNA <-> queuosine at position 34 of a tRNA in the intracellular. MNXR49556_i, no gene assigned.
- H2O + guanosine <-> aldehydo-D-ribose + guanine in the intracellular. MNXR24172_i (EC 3.2.2.1), encoded by MetaCyc_GJW8_2691_MONOMER.
- beta-D-ribose <-> aldehydo-D-ribose in the intracellular. MNXR24255_i, no gene assigned.
- H2O + adenosine <-> adenine + aldehydo-D-ribose in the intracellular. MNXR20082_i (EC 3.2.2.7), encoded by MetaCyc_GJW8_1906_MONOMER.
- H2O + inosine <-> aldehydo-D-ribose + hypoxanthine in the intracellular. MNXR20463_i (EC 3.2.2.2), no gene assigned.
- H(+) + ADP + D-ribose 5-phosphate <-> aldehydo-D-ribose + ATP in the intracellular. MNXR62118_i (EC 2.7.1.15), encoded by MetaCyc_GJW8_1509_MONOMER.
- H(+) + ribose-1-arsenate + dihydrolipoate <-> lipoate + aldehydo-D-ribose + arsenite(1-) in the intracellular. MNXR22786_i, encoded by MetaCyc_GJW8_891_MONOMER or MetaCyc_GJW8_892_MONOMER or MetaCyc_GJW8_893_MONOMER or MetaCyc_GJW8_1169_MONOMER.
- H2O + uridine <-> uracil + aldehydo-D-ribose in the intracellular. MNXR6175_i (EC 3.2.2.3), encoded by MetaCyc_GJW8_1507_MONOMER.
- H2O + xanthosine <-> aldehydo-D-ribose + 9H-xanthine in the intracellular. MNXR24171_i (EC 3.2.2.1), encoded by MetaCyc_GJW8_2691_MONOMER.
- H2O + purine ribonucleoside <-> aldehydo-D-ribose + purine nucleobase in the intracellular. MNXR37246_i (EC 3.2.2.1), encoded by MetaCyc_GJW8_2691_MONOMER.
- uracil + an AP(apurinic or apyrimidinic) site created by glycosylic bond cleavage <-> a DNA with uracil in the intracellular. MNXR24137_i (EC 3.2.2.27), encoded by MetaCyc_GJW8_1461_MONOMER.
- H2O + arsenite(1-) + an oxidized glutaredoxin <-> a reduced glutaredoxin + arsenate(2-) in the intracellular. MNXR24028_i (EC 1.20.4.1), encoded by MetaCyc_GJW8_891_MONOMER or MetaCyc_GJW8_892_MONOMER or MetaCyc_GJW8_893_MONOMER or MetaCyc_GJW8_1169_MONOMER.
- 2 glutathione + an oxidized glutaredoxin <-> glutathione disulfide(2-) + a reduced glutaredoxin in the intracellular. MNXR20655_i (EC 1.8.4.-), no gene assigned.
- H(+) + an apo glycine-cleavage complex H protein + lipoate + ATP <-> diphosphate(3-) + AMP + a [glycine-cleavage complex H protein] N6-lipoyl-L-lysine in the intracellular. MNXR24114_i (EC 2.7.7.63), encoded by MetaCyc_GJW8_1142_MONOMER.
- AMP + a [glycine-cleavage complex H protein] N6-lipoyl-L-lysine <-> an apo glycine-cleavage complex H protein + lipoyl-AMP(1-) in the intracellular. MNXR62758_i (EC 2.7.7.63), no gene assigned.
- AMP + a [lipoyl-carrier protein] N6-lipoyl-L-lysine <-> lipoyl-AMP(1-) + lipoylprotein in the intracellular. MNXR63595_i (EC 2.7.7.63), encoded by MetaCyc_GJW8_1142_MONOMER.
- an octanoyl-[acp] + lipoylprotein <-> a [lipoyl-carrier protein] N6-octanoyl-L-lysine + holo-[acyl-carrier protein] in the intracellular. MNXR63989_i (EC 2.3.1.181), encoded by MetaCyc_GJW8_2135_MONOMER.
- 2 5'-deoxyadenosine + 2 L-methionine zwitterion + a [lipoyl-carrier protein] N6-lipoyl-L-lysine <-> 2 S-adenosyl-L-methionine + a [lipoyl-carrier protein] N6-octanoyl-L-lysine + 2 hydrogen sulfide in the intracellular. MNXR63990_i (EC 2.8.1.8), encoded by MetaCyc_GJW8_2136_MONOMER.
- ATP + octanoate + lipoylprotein <-> diphosphate(3-) + AMP + a [lipoyl-carrier protein] N6-octanoyl-L-lysine in the intracellular. MNXR63877_i, encoded by MetaCyc_GJW8_1142_MONOMER.
- H(+) + canavaninosuccinate + diphosphate(3-) + AMP <-> O-ureidohomoserine + ATP + L-aspartate(1-) in the intracellular. MNXR20784_i (EC 6.3.4.5), encoded by MetaCyc_GJW8_1555_MONOMER.
- carbamoyl phosphate(2-) + L-canaline <-> O-ureidohomoserine + phosphate in the intracellular. MNXR23556_i (EC 2.1.3.-), encoded by MetaCyc_GJW8_1553_MONOMER.
- an L-amino acid + L-aspartate(1-) <-> a dipetide with aspartate at N-terminal + H2O in the intracellular. MNXR36924_i (EC 3.4.13.21), encoded by MetaCyc_GJW8_1640_MONOMER.
- 2 H(+) + diphosphate(3-) + AMP + glutamyl-queuosine at position 34 of a tRNAAsp <-> ATP + L-glutamate + queuosine at position 34 of a tRNAAsp in the intracellular. MNXR63924_i (EC 2.4.1.-), encoded by MetaCyc_GJW8_211_MONOMER.
- a tetrahydrofolate-glutamate + ATP + L-glutamate <-> a tetrahydrofolate-glutamate + ADP + phosphate in the intracellular. MNXR37108_i (EC 6.3.2.17), encoded by MetaCyc_GJW8_2320_MONOMER.
- H2O + a glutathione-toxin conjugate <-> a [Cys-Gly]-S-conjugate + L-glutamate in the intracellular. MNXR35949_i (EC 3.4.19.9), encoded by MetaCyc_GJW8_1046_MONOMER.
- 2 H2O + 2 ATP + 2 L-glutamine zwitterion + cobyrinate <-> 3 H(+) + 2 ADP + 2 L-glutamate + 2 phosphate + cob(II)yrinic acid a,c diamide(4-) in the intracellular. MNXR63614_i (EC 6.3.5.11), no gene assigned.
- 3 H(+) + flavin mononucleotide + 2 cob(I)yrinate a,c-diamide <-> FMNH2 + 2 cob(II)yrinic acid a,c diamide(4-) in the intracellular. MNXR62101_i (EC 1.16.8.1), no gene assigned.
- H(+) + NADH(2-) + FMNH2 + dioxygen <-> 5,6-dimethylbenzimidazole + D-erythrose 4-phosphate(2-) + unknown + NAD(+) in the intracellular. MNXR23444_i (EC 1.14.99.40), no gene assigned.
- H2O + NAD(+) + precorrin-3B <-> H(+) + NADH(2-) + precorrin-3A(7-) + dioxygen in the intracellular. MNXR37261_i (EC 1.14.13.83), no gene assigned.
- 2 H(+) + AMP + NMNH <-> NADH(2-) + H2O in the intracellular. MNXR9877_i (EC 3.6.1.18, 3.6.1.22, 3.6.1.9), encoded by MetaCyc_GJW8_806_MONOMER.
- 2 H(+) + NADH(2-) + sirohydrochlorin <-> H(+) + precorrin-2(7-) + NAD(+) in the intracellular. MNXR61936_i (EC 1.3.1.76), encoded by MetaCyc_GJW8_1928_MONOMER.
- H(+) + precorrin-3A(7-) + S-adenosyl-L-homocysteine <-> S-adenosyl-L-methionine + precorrin-2(7-) in the intracellular. MNXR4115_i (EC 2.1.1.130), no gene assigned.
- 4 H(+) + cobalt-precorrin-2 <-> precorrin-2(7-) + Co(2+) in the intracellular. MNXR63613_i (EC 4.99.1.3), no gene assigned.
- H(+) + 2 S-adenosyl-L-homocysteine + precorrin-2(7-) <-> 2 S-adenosyl-L-methionine + uroporphyrinogen III(8-) in the intracellular. MNXR5286_i (EC 2.1.1.107), encoded by MetaCyc_GJW8_1928_MONOMER.
- H(+) + S-adenosyl-L-homocysteine + a phospholipid cyclopropane fatty acid <-> a phospholipid olefinic fatty acid + S-adenosyl-L-methionine in the intracellular. S-Adenosyl-L-methionine:unsaturated-phospholipid methyltransferase (cyclizing) (EC 2.1.1.79), encoded by MetaCyc_GJW8_1621_MONOMER.
- 2 H(+) + precorrin-4(8-) + S-adenosyl-L-homocysteine <-> S-adenosyl-L-methionine + precorrin-3B in the intracellular. MNXR36765_i (EC 2.1.1.131), no gene assigned.
- H(+) + S-adenosyl-L-homocysteine + N-acetyl-O-demethylpuromycin <-> N-acetyl-N6,O-didemethylpuromycin + S-adenosyl-L-methionine in the intracellular. MNXR23820_i, no gene assigned.
- H(+) + N-acetyl-N6,O-didemethylpuromycin + S-adenosyl-L-homocysteine <-> N-acetyl-N6,N6,O-tridemethylpuromycin + S-adenosyl-L-methionine in the intracellular. MNXR23819_i, no gene assigned.
- 2 H(+) + S-adenosyl-L-methionine + cobalt-precorrin-7 <-> CO(2) + S-adenosyl-L-homocysteine + cobalt-precorrin-8x in the intracellular. MNXR9219_i (EC 2.1.1.196), no gene assigned.
- cobalt-precorrin-8x <-> cobyrinate in the intracellular. MNXR37818_i, no gene assigned.
- H(+) + S-adenosyl-L-homocysteine + cobalt-precorrin-7 <-> S-adenosyl-L-methionine + cobalt-precorrin-6B in the intracellular. MNXR17541_i (EC 2.1.1.-), no gene assigned.
- H(+) + cobalt-precorrin-6A + NADPH <-> cobalt-precorrin-6B + NADP(+) in the intracellular. MNXR1262_i, no gene assigned.
- H(+) + NADPH + succinyl-CoA <-> CoA + 4-oxobutanoate + NADP(+) in the intracellular. MNXR63636_i (EC 1.2.1.76), encoded by MetaCyc_GJW8_1614_MONOMER.
- H(+) + 3-oxo-cholyl-CoA + NADPH <-> choloyl-CoA + NADP(+) in the intracellular. MNXR61889_i (EC 1.1.1.-), encoded by MetaCyc_GJW8_1130_MONOMER.
- H(+) + NADPH + 17beta-hydroxy-5alpha-androstan-3-one <-> NADP(+) + 5alpha-androstane-3alpha,17beta-diol in the intracellular. MNXR32947_i (EC 1.1.1.213, 1.1.1.270, 1.1.1.50, 1.1.1.53, 1.3.1.20), encoded by MetaCyc_GJW8_1130_MONOMER.
- H(+) + NADPH + acetoacetyl-CoA <-> (R)-3-hydroxybutanoyl-CoA(4-) + NADP(+) in the intracellular. MNXR63284_i (EC 1.1.1.36), encoded by MetaCyc_GJW8_334_MONOMER or MetaCyc_GJW8_688_MONOMER.
- H(+) + NADPH + precorrin-6A <-> NADP(+) + precorrin-6B in the intracellular. MNXR32099_i (EC 1.3.1.54), no gene assigned.
- 3 H(+) + NADP(+) + divinyl protochlorophyllide a <-> NADPH + 131-oxo-magnesium-protoporphyrin IX 13-monomethyl ester in the intracellular. MNXR37828_i (EC 1.14.13.-), no gene assigned.
- 3 H(+) + NADP(+) + 131-oxo-magnesium-protoporphyrin IX 13-monomethyl ester <-> NADPH + 131-hydroxy-magnesium-protoporphyrin IX 13-monomethyl ester in the intracellular. MNXR37827_i (EC 1.14.13.-), no gene assigned.
- H2O + NADPH + magnesium-protoporphyrin IX 13-monomethyl ester <-> 3 H(+) + NADP(+) + 131-hydroxy-magnesium-protoporphyrin IX 13-monomethyl ester in the intracellular. MNXR52397_i (EC 1.14.13.-), no gene assigned.
- H(+) + (S)-2-hydroxy-2-ethyl-3-oxobutanoate + NADPH <-> (2R,3R)-2,3-dihydroxy-3-methylpentanoate + NADP(+) in the intracellular. MNXR3146_i (EC 1.1.1.86), encoded by MetaCyc_GJW8_1387_MONOMER.
- H(+) + 3alpha,12alpha-dihydroxy-7-oxo-5beta-cholanate + NADPH <-> 7-epicholate + NADP(+) in the intracellular. MNXR9994_i (EC 1.1.1.201), no gene assigned.
- H(+) + 3alpha,7alpha-dihydroxy-12-oxo-5beta-cholanate + NADPH <-> 3alpha,7alpha,12beta-trihydroxy-5beta-cholanate + NADP(+) in the intracellular. 12beta-hydroxysteroid:NADP+ 12-oxidoreductase (EC 1.1.1.238), no gene assigned.
- H(+) + acetyl-CoA(4-) + NADPH + malonyl-CoA <-> CoA + CO(2) + oleate + NADP(+) in the intracellular. MNXR61943_i (EC 2.3.1.85), encoded by MetaCyc_GJW8_929_MONOMER or MetaCyc_GJW8_2437_MONOMER.
- CO(2) + phosphoenolpyruvate + IDP <-> ITP(3-) + oxaloacetate in the intracellular. MNXR62608_i (EC 4.1.1.32), encoded by MetaCyc_GJW8_2747_MONOMER.
- H2O + oxaloacetate + propanoyl-CoA <-> H(+) + CoA + (2S,3S)-2-methylcitrate(3-) in the intracellular. MNXR61478_i (EC 2.3.3.5), encoded by MetaCyc_GJW8_731_MONOMER.
- (S)-malate + NAD(+) <-> H(+) + oxaloacetate + NADH(2-) in the intracellular. RXN-13408, encoded by MetaCyc_GJW8_2324_MONOMER.
- H(+) + NADH(2-) + 3-[(3aS,4S,5R,7aS)-5-hydroxy-7a-methyl-1-oxo-octahydro-1H-inden-4-yl]-3-oxopropanoyl-CoA <-> NAD(+) + 3-[(3aS,4S,5R,7aS)-5-hydroxy-7a-methyl-1-oxo-octahydro-1H-inden-4-yl]-3-hydroxypropanoyl-CoA in the intracellular. MNXR22345_i (EC 1.1.1.35), no gene assigned.
- H2O + (2E)-3-[(3aS,4S,5R,7aS)-5-hydroxy-7a-methyl-1-oxo-octahydro-1H-inden-4-yl]prop-2-enoyl-CoA <-> 3-[(3aS,4S,5R,7aS)-5-hydroxy-7a-methyl-1-oxo-octahydro-1H-inden-4-yl]-3-hydroxypropanoyl-CoA in the intracellular. MNXR22344_i (EC 4.2.1.-), no gene assigned.
- H(+) + NADH(2-) + propanoyl-CoA <-> CoA + NAD(+) + propanal in the intracellular. MNXR62675_i (EC 1.2.1.-), no gene assigned.
- H(+) + NADH(2-) + 3-dehydrocholate <-> isocholate + NAD(+) in the intracellular. MNXR21503_i, no gene assigned.
- CoA + 2-oxoglutarate + NAD(+) <-> NADH(2-) + CO(2) + succinyl-CoA in the intracellular. MNXR61625_i, encoded by MetaCyc_GJW8_2134_MONOMER.
- 3-oxoadipate + succinyl-CoA <-> 3-oxoadipyl-CoA(5-) + succinate(2-) in the intracellular. MNXR61631_i (EC 2.8.3.6), encoded by MetaCyc_GJW8_2331_MONOMER or MetaCyc_GJW8_2332_MONOMER.
- CoA + 3-oxoadipyl-CoA(5-) <-> acetyl-CoA(4-) + succinyl-CoA in the intracellular. MNXR63213_i (EC 2.3.1.174), encoded by MetaCyc_GJW8_336_MONOMER or MetaCyc_GJW8_686_MONOMER.
- CoA + O-succinyl-L-homoserinate(1-) <-> L-homoserine zwitterion + succinyl-CoA in the intracellular. MNXR61980_i (EC 2.3.1.46), no gene assigned.
- (R)-methylmalonyl-CoA <-> succinyl-CoA in the intracellular. MNXR62033_i (EC 5.4.99.2), encoded by MetaCyc_GJW8_1680_MONOMER or MetaCyc_GJW8_1679_MONOMER.
- 3-oxo monocarboxylic acid + succinyl-CoA <-> 3-oxo-fatty acyl-CoA(4-) + succinate(2-) in the intracellular. MNXR61630_i (EC 2.8.3.5), encoded by MetaCyc_GJW8_337_MONOMER.
- CoA + 3-oxo-fatty acyl-CoA(4-) <-> acetyl-CoA(4-) + a 2,3,4-saturated fatty acyl CoA in the intracellular. MNXR61995_i (EC 2.3.1.16), encoded by MetaCyc_GJW8_336_MONOMER or MetaCyc_GJW8_686_MONOMER.
- diphosphate(3-) + AMP + a 2,3,4-saturated fatty acyl CoA <-> CoA + ATP + a 2,3,4-saturated fatty acid in the intracellular. MNXR61858_i (EC 6.2.1.3), encoded by MetaCyc_GJW8_1322_MONOMER or MetaCyc_GJW8_2234_MONOMER or MetaCyc_GJW8_2762_MONOMER or MetaCyc_GJW8_432_MONOMER.
- an oxidized electron-transfer flavoprotein + a 2,3,4-saturated fatty acyl CoA <-> a reduced electron-transfer flavoprotein + a trans-2-enoyl-CoA in the intracellular. MNXR61857_i (EC 1.3.8.-), encoded by MetaCyc_GJW8_335_MONOMER or MetaCyc_GJW8_2833_MONOMER or MetaCyc_GJW8_2835_MONOMER.
- an oxidized electron-transfer flavoprotein + glutaryl-CoA(5-) <-> a reduced electron-transfer flavoprotein + trans-glutaconyl-CoA in the intracellular. MNXR20413_i (EC 1.3.8.-), encoded by MetaCyc_GJW8_736_MONOMER or MetaCyc_GJW8_742_MONOMER.
- an oxidized electron-transfer flavoprotein + 2-methylbutanoyl-CoA <-> a reduced electron-transfer flavoprotein + 2-methylbut-2-enoyl-CoA in the intracellular. MNXR36760_i (EC 1.3.8.5), encoded by MetaCyc_GJW8_2835_MONOMER.
- an oxidized electron-transfer flavoprotein + a medium-chain 2,3,4-saturated fatty acyl CoA <-> a reduced electron-transfer flavoprotein + a medium-chain trans-2,3-dehydroacyl-CoA in the intracellular. MNXR62459_i (EC 1.3.8.7), encoded by MetaCyc_GJW8_335_MONOMER or MetaCyc_GJW8_2833_MONOMER or MetaCyc_GJW8_2835_MONOMER.
- crotonoyl-CoA(4-) + a reduced electron-transfer flavoprotein <-> an oxidized electron-transfer flavoprotein + butanoyl-CoA in the intracellular. MNXR20180_i (EC 1.3.8.1), no gene assigned.
- CO(2) + crotonoyl-CoA(4-) + a reduced electron-transfer flavoprotein <-> an oxidized electron-transfer flavoprotein + glutaryl-CoA(5-) in the intracellular. MNXR20414_i (EC 1.3.8.6), encoded by MetaCyc_GJW8_736_MONOMER or MetaCyc_GJW8_742_MONOMER.
- H2O + 2-methylbut-2-enoyl-CoA <-> 2-methyl-3-hydroxybutyryl-CoA in the intracellular. MNXR64201_i (EC 4.2.1.17), encoded by MetaCyc_GJW8_998_MONOMER.
- H(+) + NADH(2-) + 2-methylacetoacetyl-CoA(4-) <-> 2-methyl-3-hydroxybutyryl-CoA + NAD(+) in the intracellular. MNXR61443_i (EC 1.1.1.178), encoded by MetaCyc_GJW8_2834_MONOMER.
- H(+) + NADH(2-) + 3-oxo-deoxycholyl-CoA <-> deoxycholoyl-CoA(4-) + NAD(+) in the intracellular. MNXR20000_i, no gene assigned.
- H2O + deoxycholoyl-CoA(4-) <-> H(+) + CoA + deoxycholate in the intracellular. deoxycholoyl-CoA hydrolase (EC 3.1.2.26), no gene assigned.
- H(+) + NADH(2-) + 3-oxo-Δ4-deoxycholyl-CoA <-> 3-oxo-deoxycholyl-CoA + NAD(+) in the intracellular. MNXR20165_i, no gene assigned.
- H(+) + NADH(2-) + 3-oxo-Δ4,6-cholyl-CoA <-> 3-oxo-Δ4-deoxycholyl-CoA + NAD(+) in the intracellular. MNXR20166_i, no gene assigned.
- H(+) + NADH(2-) + 3-oxo-Δ4-cholyl-CoA <-> 3-oxo-cholyl-CoA + NAD(+) in the intracellular. MNXR20167_i, no gene assigned.
- H(+) + NADH(2-) + keto-D-fructuronate <-> D-mannonate + NAD(+) in the intracellular. MNXR37188_i (EC 1.1.1.57), encoded by MetaCyc_GJW8_2423_MONOMER.
- H(+) + NADH(2-) + lipoamide <-> (R)-dihydrolipoamide + NAD(+) in the intracellular. Dihydrolipoamide:NAD+ oxidoreductase (EC 1.8.1.4), encoded by MetaCyc_GJW8_394_MONOMER.
- 4 H(+) + NADH(2-) + 3-oxocholest-4-en-26-oate <-> 3-oxocholest-4-en-26-al + H2O + NAD(+) in the intracellular. MNXR62693_i (EC 1.2.1.-), encoded by MetaCyc_GJW8_575_MONOMER.
- H(+) + NADH(2-) + dioxygen + 3-oxocholest-4-en-26-ol <-> 3-oxocholest-4-en-26-al + 2 H2O + NAD(+) in the intracellular. MNXR62694_i (EC 1.1.1.-), encoded by MetaCyc_GJW8_575_MONOMER.
- H(+) + NADH(2-) + 3,22-dioxochol-4-en-24-oyl-CoA <-> NAD(+) + 22-hydroxy-3-oxochol-4-en-24-oyl-CoA in the intracellular. MNXR22324_i (EC 1.1.1.35), no gene assigned.
- 3-oxochol-4,22-dien-24-oyl-CoA + H2O <-> 22-hydroxy-3-oxochol-4-en-24-oyl-CoA in the intracellular. MNXR22323_i (EC 4.2.1.-), no gene assigned.
- H(+) + NADH(2-) + cholest-5-en-3-one <-> cholesterol + NAD(+) in the intracellular. MNXR22309_i (EC 1.1.1.145), no gene assigned.
- cholesterol + dioxygen <-> hydrogen peroxide + cholest-5-en-3-one in the intracellular. MNXR11020_i (EC 1.1.3.6), no gene assigned.
- cholest-4-en-3-one <-> cholest-5-en-3-one in the intracellular. MNXR22310_i (EC 5.3.3.1), no gene assigned.
- H(+) + NADH(2-) + 3-oxo-fatty acyl-CoA(4-) <-> a (3S)-3-hydroxyacyl-CoA + NAD(+) in the intracellular. MNXR61444_i (EC 1.1.1.211, 1.1.1.35), encoded by MetaCyc_GJW8_735_MONOMER or MetaCyc_GJW8_2831_MONOMER or MetaCyc_GJW8_334_MONOMER or MetaCyc_GJW8_688_MONOMER.
- a (3R)-3-hydroxyacyl-CoA <-> a (3S)-3-hydroxyacyl-CoA in the intracellular. MNXR20609_i (EC 5.1.2.3), encoded by MetaCyc_GJW8_2831_MONOMER.
- H2O + a trans-2-enoyl-CoA <-> a (3S)-3-hydroxyacyl-CoA in the intracellular. MNXR20333_i (EC 4.2.1.17, 4.2.1.74), encoded by MetaCyc_GJW8_685_MONOMER or MetaCyc_GJW8_998_MONOMER.
- H(+) + NADH(2-) + 3,24-dioxocholest-4-en-26-oyl-CoA <-> NAD(+) + 24-hydroxy-3-oxocholest-4-en-26-oyl-CoA in the intracellular. MNXR22320_i (EC 1.1.1.35), encoded by MetaCyc_GJW8_735_MONOMER or MetaCyc_GJW8_2831_MONOMER.
- H2O + 3-oxocholest-4,24-dien-26-oyl-CoA <-> 24-hydroxy-3-oxocholest-4-en-26-oyl-CoA in the intracellular. MNXR22319_i (EC 4.2.1.-), no gene assigned.
- H(+) + NADH(2-) + a trans-2-enoyl-[acyl-carrier protein] <-> a 2,3,4-saturated fatty acyl-[acp] + NAD(+) in the intracellular. MNXR20330_i (EC 1.3.1.9), no gene assigned.
- CO(2) + a 3-oxoacyl-[acp] + holo-[acyl-carrier protein] <-> a 2,3,4-saturated fatty acyl-[acp] + a malonyl-[acp] in the intracellular. MNXR36837_i (EC 2.3.1.41), encoded by MetaCyc_GJW8_929_MONOMER.
- H(+) + a trans-2-enoyl-[acyl-carrier protein] + NADPH <-> NADP(+) + a 2,3,4-saturated fatty acyl-[acp] in the intracellular. MNXR20331_i (EC 1.3.1.10), encoded by MetaCyc_GJW8_2834_MONOMER.
- H(+) + oxalatosuccinate(3-) + NADPH <-> D-threo-isocitrate(3-) + NADP(+) in the intracellular. MNXR5632_i (EC 1.1.1.-, 1.1.1.42), encoded by MetaCyc_GJW8_695_MONOMER.
- H2O + cis-aconitate(3-) <-> D-threo-isocitrate(3-) in the intracellular. MNXR444_i (EC 4.2.1.3), encoded by MetaCyc_GJW8_1690_MONOMER.
- D-threo-isocitrate(3-) <-> succinate(2-) + glyoxylate in the intracellular. MNXR3074_i (EC 4.1.3.1), encoded by MetaCyc_GJW8_2271_MONOMER.
- H(+) + 2-iminoacetate + H2O <-> NH4(+) + glyoxylate in the intracellular. MNXR62931_i (EC 1.4.3.19), no gene assigned.
- 2 H2O + acetyl-CoA(4-) <-> 5 H(+) + CoA + glyoxylate in the intracellular. MNXR22522_i, no gene assigned.
- H(+) + NH4(+) <-> NH4(+) in the intracellular. MNXR24226_i, no gene assigned.
- pyrazinecarboxamide + H2O <-> pyrazine-2-carboxylate + NH4(+) in the intracellular. MNXR57681_i (EC 3.5.1.-, 3.5.1.19), encoded by MetaCyc_GJW8_2430_MONOMER.
- N-acetylmuramoyl-L-alanyl-D-isoglutaminyl-N-(β-D-asparatyl)-L-lysyl-D-alanine-diphosphoundecaprenyl-N-acetylglucosamine + NH4(+) <-> N-acetylmuramoyl-L-alanyl-D-isoglutaminyl-N-(β-D-asparaginyl)-L-lysyl-D-alanine-diphosphoundecaprenyl-N-acetylglucosamine + H2O in the intracellular. MNXR21402_i, no gene assigned.
- H(+) + a peptidoglycan dimer (tetrapeptide) + Undecaprenyl diphosphate <-> 2 N-acetylmuramoyl-L-alanyl-D-isoglutaminyl-N-(β-D-asparaginyl)-L-lysyl-D-alanine-diphosphoundecaprenyl-N-acetylglucosamine in the intracellular. MNXR62355_i (EC 2.4.1.129), no gene assigned.
- H(+) + N-acetylmuramoyl-L-alanyl-D-glutamyl-L-lysyl-D-alanine-diphosphoundecaprenyl-N-acetylglucosamine + NH4(+) <-> H(+) + N-acetylmuramoyl-L-alanyl-D-isoglutaminyl-L-lysyl-D-alanyl-diphosphoundecaprenyl-N-acetylglucosamine + H2O in the intracellular. MNXR21404_i, no gene assigned.
- H(+) + N-acetylmuramoyl-L-alanyl-D-isoglutaminyl-N-(β-D-asparatyl)-L-lysyl-D-alanine-diphosphoundecaprenyl-N-acetylglucosamine + ADP + phosphate <-> N-acetylmuramoyl-L-alanyl-D-isoglutaminyl-L-lysyl-D-alanyl-diphosphoundecaprenyl-N-acetylglucosamine + ATP + D-aspartate(1-) in the intracellular. MNXR21403_i (EC 6.3.1.12), no gene assigned.
- 4 H(+) + H2O + 4 porphobilinogen(1-) <-> 4 H(+) + 4 NH4(+) + hydroxymethylbilane in the intracellular. MNXR37222_i (EC 2.5.1.61), encoded by MetaCyc_GJW8_445_MONOMER.
- 2 H(+) + carbamoyl phosphate(2-) + 2 ADP + phosphate <-> NH4(+) + 2 ATP + bicarbonate in the intracellular. R07641 (EC 6.3.4.16, 6.3.5.5), encoded by MetaCyc_GJW8_1758_MONOMER or MetaCyc_GJW8_1759_MONOMER.
- H(+) + a carboxylated-biotinylated [BCCP dimer] + ADP + phosphate <-> ATP + bicarbonate + a biotinylated [BCCP dimer] in the intracellular. MNXR20175_i (EC 6.3.4.14), encoded by MetaCyc_GJW8_722_MONOMER.
- 2 a biotinylated [BCCP monomer] <-> a biotinylated [BCCP dimer] in the intracellular. MNXR22800_i, no gene assigned.
- a biotinylated [BCCP dimer] + malonyl-CoA <-> a carboxylated-biotinylated [BCCP dimer] + acetyl-CoA(4-) in the intracellular. MNXR63875_i (EC 6.4.1.2), encoded by MetaCyc_GJW8_923_MONOMER.
- CoA + 3-oxo-5,6-dehydrosuberyl-CoA <-> acetyl-CoA(4-) + 2,3-dehydroadipyl-CoA in the intracellular. MNXR63950_i (EC 2.3.1.16, 2.3.1.n11), encoded by MetaCyc_GJW8_686_MONOMER.
- H2O + 2,3-dehydroadipyl-CoA <-> 3-hydroxyadipyl-CoA in the intracellular. MNXR63951_i (EC 4.2.1.17), encoded by MetaCyc_GJW8_998_MONOMER.
- H2O + 3-[(3aS,4S,5R,7aS)-5-hydroxy-7a-methyl-1-oxo-octahydro-1H-inden-4-yl]-3-oxopropanoyl-CoA <-> H(+) + 3-[(3aS,4S,5R,7aS)-5-hydroxy-7a-methyl-1-oxo-octahydro-1H-indene-4-carboxylate + acetyl-CoA(4-) in the intracellular. MNXR22346_i (EC 3.1.2.-), no gene assigned.
- CoA + acetoacetyl-CoA <-> 2 acetyl-CoA(4-) in the intracellular. MNXR61851_i (EC 2.3.1.9), encoded by MetaCyc_GJW8_744_MONOMER or MetaCyc_GJW8_2334_MONOMER.
- CoA + β-ketovaleryl-CoA <-> acetyl-CoA(4-) + propanoyl-CoA in the intracellular. MNXR62625_i (EC 2.3.1.9), encoded by MetaCyc_GJW8_744_MONOMER or MetaCyc_GJW8_2334_MONOMER.
- CoA + 2-methylacetoacetyl-CoA(4-) <-> acetyl-CoA(4-) + propanoyl-CoA in the intracellular. MNXR62028_i (EC 2.3.1.9), encoded by MetaCyc_GJW8_744_MONOMER or MetaCyc_GJW8_2334_MONOMER.
- androstenedione + propanoyl-CoA <-> 3-oxo-23,24-bisnorchol-4-en-17-ol-22-oyl-CoA in the intracellular. MNXR62679_i (EC 2.3.1.-), no gene assigned.
- 3-oxo-23,24-bisnorchol-4,17(20)-dien-22-oyl-CoA + H2O <-> 3-oxo-23,24-bisnorchol-4-en-17-ol-22-oyl-CoA in the intracellular. MNXR22339_i (EC 4.2.1.-), no gene assigned.
- CoA + 3,24-dioxocholest-4-en-26-oyl-CoA <-> 3-oxochol-4-en-24-oyl-CoA + propanoyl-CoA in the intracellular. MNXR62672_i (EC 2.3.1.176), encoded by MetaCyc_GJW8_686_MONOMER.
- 3-oxochol-4-en-24-oyl-CoA + an oxidized electron acceptor <-> 3-oxochol-4,22-dien-24-oyl-CoA + AH2 in the intracellular. MNXR62673_i (EC 1.3.99.-), no gene assigned.
- CDP + AH2 <-> H2O + dCDP + an oxidized electron acceptor in the intracellular. MNXR62402_i (EC 1.17.4.-), no gene assigned.
- 3-oxo-23,24-bisnorchol-4-en-22-oyl-CoA + an oxidized electron acceptor <-> 3-oxo-23,24-bisnorchol-4,17(20)-dien-22-oyl-CoA + AH2 in the intracellular. MNXR62678_i (EC 1.3.99.-), no gene assigned.
- AH2 + 3-oxocholest-4,24-dien-26-oyl-CoA <-> 3-oxocholest-4-en-26-oyl-CoA + an oxidized electron acceptor in the intracellular. MNXR62671_i (EC 1.3.99.-), no gene assigned.
- 2 H(+) + 3-oxocholest-4-en-26-oate + CoA + ATP <-> diphosphate(3-) + AMP + 3-oxocholest-4-en-26-oyl-CoA in the intracellular. MNXR62670_i (EC 6.2.1.3), encoded by MetaCyc_GJW8_432_MONOMER.
- diphosphate(3-) + AMP + linoleoyl-CoA(4-) <-> CoA + linoleate + ATP in the intracellular. MNXR2015_i (EC 6.2.1.3), encoded by MetaCyc_GJW8_432_MONOMER.
- diphosphate(3-) + AMP + oleoyl-CoA(4-) <-> CoA + ATP + oleate in the intracellular. MNXR2010_i (EC 6.2.1.3), encoded by MetaCyc_GJW8_432_MONOMER.